Purine metabolism in Fusobacterium hwasookii ChDC F174
Subsystem of 1307442.5 (emmamglass/Bacterial_Pathogens_GENRE_Database), a genome-scale metabolic model of Fusobacterium hwasookii ChDC F174. It holds 61 reactions and 79 genes.
The model file names no subsystems; reactions are grouped by the subsystem or pathway that their identifiers have in BiGG, VMH, KEGG or MetaCyc, so a group may be only a fragment of its pathway.
Identifiers like fhw:RN87_02615 are KEGG genes, often of other species, which seem to stand in for this genome's matching genes.

1. AMP polynucleotidylexotransferase, EC 2.7.7.19, 2.7.7.48, 2.7.7.6
   PPi → ATP  (cytosol)
   Genes: fhw:RN87_02615 or fhw:RN87_10490 or coo:CCU_27490 or fhw:RN87_02635 or fhw:RN87_02620

2. Gtp:Rna Guanylyltransferase (Dna-Directed), EC 2.7.7.48, 2.7.7.6
   PPi → GTP  (cytosol)
   Genes: fhw:RN87_02615 or fhw:RN87_10490 or coo:CCU_27490 or fhw:RN87_02635 or fhw:RN87_02620

3. Atp:Damp Phosphotransferase, EC 2.7.4.11, 2.7.4.3
   dAMP + ATP + H+ ⇌ dADP + ADP  (cytosol)
   Genes: hsd:SD1D_0338 or fhw:RN87_10550

4. 2'-Deoxyadenosine 5'-diphosphate:oxidized-thioredoxin, EC 1.17.4.1
   ADP + trdrd ⇌ H2O + dADP + trdox  (cytosol)
   Genes: psor:RSJ16_14285 or fhw:RN87_02825 or fhw:RN87_02830

5. dATP:pyruvate 2-O-phosphotransferase, EC 2.7.1.40
   Phosphoenolpyruvate + H+ + dADP ⇌ Pyruvate + dATP  (cytosol)
   Genes: fhw:RN87_03280

6. GTP:pyruvate 2-O-phosphotransferase, EC 2.7.1.40
   GDP + Phosphoenolpyruvate + H+ ⇌ Pyruvate + GTP  (cytosol)
   Genes: fhw:RN87_03280

7. dATP:pyruvate O2-phosphotransferase, EC 2.7.1.40
   Phosphoenolpyruvate + H+ + dGDP ⇌ Pyruvate + dGTP  (cytosol)
   Genes: fhw:RN87_03280

8. 2'-Deoxyguanosine 5'-triphosphate diphosphohydrolase, EC 3.6.1.-, 3.6.1.19
   H2O + dGTP → PPi + 2 H+ + dGMP  (cytosol)
   Genes: ntr:B0W44_04475 or cst:CLOST_0588

9. Dgmp Phosphotransferase, EC 2.7.4.12, 2.7.4.8
   dGMP + ATP + H+ ⇌ ADP + dGDP  (cytosol)
   Genes: fhw:RN87_02630

10. 2'-Deoxyguanosine 5'-diphosphate:oxidized-thioredoxin, EC 1.17.4.1
   GDP + trdrd ⇌ dGDP + H2O + trdox  (cytosol)
   Genes: psor:RSJ16_14285 or fhw:RN87_02825 or fhw:RN87_02830

11. dGTP triphosphohydrolase, EC 3.1.5.1
   H2O + dGTP ⇌ Triphosphate + Deoxyguanosine + H+  (cytosol)
   Genes: lvs:LOKVESSMR4R_01654 or acta:C1701_22355

12. Adenylokinase, EC 2.7.4.3
   ATP + AMP + H+ ⇌ 2 ADP  (cytosol)
   Genes: hsd:SD1D_0338 or fhw:RN87_10550

13. Deoxyadenosine 5'-Triphosphate:Dna Deoxynucleotidyltransferase (Dna-Directed), EC 2.7.7.7
   PPi → dATP  (cytosol)
   Genes: fhw:RN87_09070 or fhw:RN87_06800 or fhw:RN87_03910 or fhw:RN87_04780 or fhw:RN87_10235 or cts:Ctha_0031 or fhw:RN87_05660 or fhw:RN87_06415 or got:AXE85_05415 or cau:Caur_1621 or mgj:MGM1_2910 or fhw:RN87_00095 or aaxa:NCTC10138_00417

14. Deoxyguanosine 5'-Triphosphate:Dna Deoxynucleotidyltransferase (Dna-Directed), EC 2.7.7.7
   PPi → dGTP  (cytosol)
   Genes: fhw:RN87_09070 or fhw:RN87_06800 or fhw:RN87_03910 or fhw:RN87_04780 or fhw:RN87_10235 or cts:Ctha_0031 or fhw:RN87_05660 or fhw:RN87_06415 or got:AXE85_05415 or cau:Caur_1621 or mgj:MGM1_2910 or fhw:RN87_00095 or aaxa:NCTC10138_00417

15. Adenylate Cyclase, Nucleus, EC 4.6.1.1
   ATP → cAMP + PPi + H+  (cytosol)
   Genes: sok:D0B54_20820 or cber:B5D82_13340 or bof:FQV39_14950 or ter:Tery_3412 or len:LEP3755_10520

16. Adenosine 3',5'-Phosphate 5'-Nucleotidohydrolase, Nucleus, EC 3.1.4.17, 3.1.4.53
   H2O + cAMP → AMP + H+  (cytosol)
   Genes: ccoh:SAMEA4530647_0482

17. Guanylate Cyclase, Nucleus, EC 4.6.1.1, 4.6.1.2
   GTP → cGMP + PPi + H+  (cytosol)
   Genes: sok:D0B54_20820 or cber:B5D82_13340 or bof:FQV39_14950 or ter:Tery_3412 or len:LEP3755_10520

18. Deoxyguanosine:orthophosphate ribosyltransferase, EC 2.4.2.1, 2.4.2.4
   Guanine + deoxyribose-1-phosphate → Deoxyguanosine + Phosphate  (cytosol)
   Genes: fhw:RN87_05250 or apv:Apar_0977

19. Purine Nucleoside Phosphorylase, EC 2.4.2.1
   Adenosine + Phosphate ⇌ Adenine + Ribose 1-phosphate  (cytosol)
   Genes: fhw:RN87_05250 or apv:Apar_0977

20. Deoxyadenosine:orthophosphate ribosyltransferase, EC 2.4.2.1
   Adenine + deoxyribose-1-phosphate → Deoxyadenosine + Phosphate  (cytosol)
   Genes: fhw:RN87_05250 or apv:Apar_0977

21. ADENPRIBOSYLTRAN-RXN, EC 2.4.2.7, 2.4.2.8
   PRPP + Adenine → PPi + AMP + H+  (cytosol)
   Genes: fhw:RN87_04290 or fhw:RN87_01790 or syf:Synpcc7942_2454 or fhw:RN87_10200

22. Inosine:Phosphate Alpha-D-Ribosyltransferase, EC 2.4.2.1, 2.4.2.15
   HYXN + Ribose 1-phosphate → Inosine + Phosphate  (cytosol)
   Genes: fhw:RN87_05250 or apv:Apar_0977

23. Xanthosine:Orthophosphate Ribosyltransferase, EC 2.4.2.-, 2.4.2.1
   XAN + Ribose 1-phosphate → Xanthosine + Phosphate  (cytosol)
   Genes: fhw:RN87_05250 or apv:Apar_0977

24. Purine Nucleoside Phosphorylase, EC 2.4.2.1, 2.4.2.15
   Guanine + Ribose 1-phosphate → Guanosine + Phosphate  (cytosol)
   Genes: fhw:RN87_05250 or apv:Apar_0977

25. Deoxyinosine:orthophosphate ribosyltransferase, EC 2.4.2.1, 2.4.2.4
   HYXN + deoxyribose-1-phosphate → Deoxyinosine + Phosphate  (cytosol)
   Genes: fhw:RN87_05250 or apv:Apar_0977

26. Diphosphate 5-Phospho-Alpha-D-Ribosyltransferase, EC 2.4.2.22, 2.4.2.7, 2.4.2.8
   PRPP + Guanine → GMP + PPi + H+  (cytosol)
   Genes: fhw:RN87_04290 or fhw:RN87_01790 or syf:Synpcc7942_2454 or fhw:RN87_10200

27. Guanylate Kinase, EC 2.7.4.8
   ATP + H+ + GMP ⇌ ADP + GDP  (cytosol)
   Genes: fhw:RN87_02630

28. 1-(5'-Phosphoribosyl)-5-Amino-4-Imidazolecarboxamide:Pyrophosphate Phosphoribosyltransferase, EC 2.4.2.7
   5-Amino-4-imidazolecarboxyamide + PRPP → AICAR + PPi + H+  (cytosol)
   Genes: fhw:RN87_04290 or fhw:RN87_01790 or syf:Synpcc7942_2454

29. 10-Formyltetrahydrofolate:5'-phosphoribosyl-5-amino-4-, EC 2.1.2.3
   10-Formyltetrahydrofolate + AICAR ⇌ FAICAR + Tetrahydrofolate  (cytosol)
   Genes: fhw:RN87_07810

30. Phosphoribosylglycinamide Formyltransferase, EC 2.1.2.2
   10-Formyltetrahydrofolate + GAR ⇌ H+ + Tetrahydrofolate + N-Formyl-GAR  (cytosol)
   Genes: fhw:RN87_07815

31. Phosphoribosylformylglycinamidine Synthase, EC 6.3.5.3
   H2O + ATP + L-Glutamine + N-Formyl-GAR → ADP + Phosphate + L-Glutamate + H+ + 5'-Phosphoribosylformylglycinamidine  (cytosol)
   Genes: fhw:RN87_07840

32. Phosphoribosylformylglycinamidine Cyclo-Ligase, EC 6.3.3.1
   ATP + 5'-Phosphoribosylformylglycinamidine ⇌ ADP + Phosphate + H+ + AIR  (cytosol)
   Genes: fhw:RN87_07820

33. IMP 1,2-hydrolase (decyclizing), EC 2.1.2.3, 3.5.4.10
   FAICAR → H2O + IMP  (cytosol)
   Genes: fhw:RN87_07810

34. IMP dehydrogenase, EC 1.1.1.205
   IMP + H2O + NAD ⇌ XMP + NADH + H+  (cytosol)
   Genes: fhw:RN87_09465

35. Gmp Synthetase, EC 6.3.4.1, 6.3.5.2
   ATP + NH3 + XMP → PPi + AMP + 3 H+ + GMP  (cytosol)
   Genes: lsz:JCM16776_0247 or fhw:RN87_04575

36. GMP synthase, EC 6.3.5.2
   H2O + ATP + L-Glutamine + XMP → PPi + AMP + L-Glutamate + 3 H+ + GMP  (cytosol)
   Genes: lsz:JCM16776_0247 or fhw:RN87_04575

37. ADENYLOSUCCINATE-SYNTHASE-RXN, EC 6.3.4.4
   GTP + L-Aspartate + IMP → Adenylosuccinate + Phosphate + GDP + 2 H+  (cytosol)
   Genes: fhw:RN87_00565

38. 6-N-(1,2-dicarboxyethyl)AMP AMP-lyase, EC 4.3.2.2
   Adenylosuccinate ⇌ AMP + Fumarate  (cytosol)
   Genes: fhw:RN87_09925

39. 6-N-(1,2-Dicarboxyethyl)Amp Amp-Lyase, EC 4.3.2.2
   SAICAR ⇌ Fumarate + AICAR  (cytosol)
   Genes: fhw:RN87_09925

40. 5-carboxyamino-1-(5-phospho-D-ribosyl)imidazole carboxymutase, EC 5.4.99.18
   5'-Phosphoribosyl-4-carboxy-5-aminoimidazole → 5-phosphoribosyl-5-carboxyaminoimidazole + H+  (cytosol)
   Genes: fhw:RN87_07835

41. Sulfate Adenylyltransferase, EC 2.7.7.4
   APS + PPi → ATP + Sulfate  (cytosol)
   Genes: asol:BEN76_08350 or brk:CWS35_01960 or alus:STSP2_00020 or ate:Athe_1194 or azm:DM194_02820 or nmv:NITMOv2_0338

42. Adenylylsulfate Kinase, EC 2.7.1.25
   ATP + APS ⇌ 3-phosphoadenylylsulfate + ADP + H+  (cytosol)
   Genes: brk:CWS35_01960 or alus:STSP2_00020 or azm:DM194_02820 or nmv:NITMOv2_0338

43. Polyribonucleotide:Phosphate Guanylyltransferase, EC 2.7.7.8
   Phosphate → GDP  (cytosol)
   Genes: marr:BKP56_08230 or fhw:RN87_01040

44. Polyribonucleotide:Phosphate Adenylyltransferase, EC 2.7.7.8
   Phosphate → ADP  (cytosol)
   Genes: marr:BKP56_08230 or fhw:RN87_01040

45. 2'-Deoxyinosine-5'-triphosphate pyrophosphohydrolase, EC 3.6.1.-, 3.6.1.19
   dITP + H2O → dIMP + PPi + 2 H+  (cytosol)
   Genes: ntr:B0W44_04475 or cst:CLOST_0588

46. XTP pyrophosphohydrolase, EC 3.6.1.-, 3.6.1.19, 3.6.1.66
   XTP + H2O → PPi + 2 H+ + XMP  (cytosol)
   Genes: ntr:B0W44_04475 or cst:CLOST_0588

47. GTP diphosphohydrolase (diphosphate-forming), EC 3.6.1.19, 3.6.1.8
   H2O + GTP → PPi + 2 H+ + GMP  (cytosol)
   Genes: ntr:B0W44_04475 or cst:CLOST_0588

48. Inosine 5'-triphosphate pyrophosphohydrolase, EC 3.6.1.-, 3.6.1.19, 3.6.1.8
   H2O + ITP → PPi + 2 H+ + IMP  (cytosol)
   Genes: ntr:B0W44_04475 or cst:CLOST_0588

49. 3.6.4.9-RXN, EC 3.6.1.15, 3.6.1.3, 3.6.1.5
   H2O + ATP → ADP + Phosphate + H+  (cytosol)
   Genes: mhw:ACT01_02145 or ful:C4N20_00715 or ccl:Clocl_2208 or fhw:RN87_10940 or cfm:BJL90_02685 or saf:SULAZ_1426

50. Glutamine Ribosylpyrophosphate 5-Phosphate Amidotransferase, EC 2.4.2.14
   H2O + L-Glutamine + PRPP → 5-Phosphoribosylamine + PPi + L-Glutamate + H+  (cytosol)
   Genes: fhw:RN87_07825

51. Phosphoribosylglycinamide Synthetase, EC 6.3.4.13
   ATP + Glycine + 5-Phosphoribosylamine → ADP + Phosphate + H+ + GAR  (cytosol)
   Genes: fhw:RN87_07800

52. Gtp Diphosphokinase, EC 2.7.6.5
   ATP + GTP ⇌ AMP + 2 H+ + Guanosine 5'-triphosphate,3'-diphosphate  (cytosol)
   Genes: fhw:RN87_06765 or fhw:RN87_04295

53. Guanosine-5'-Triphosphate,3'-Diphosphate Pyrophosphatase, EC 3.6.1.11, 3.6.1.40
   Guanosine 5'-triphosphate,3'-diphosphate + H2O → Guanosine 3',5'-bis(diphosphate) + Phosphate + H+  (cytosol)
   Genes: tid:Thein_0147 or tav:G4V39_10830 or fnu:FN0871

54. Guanosine-3',5'-bis(diphosphate) 3'-pyrophosphohydrolase, EC 3.1.7.2
   H2O + Guanosine 3',5'-bis(diphosphate) → PPi + GDP  (cytosol)
   Genes: fhw:RN87_04295

55. APS:ATP adenylyltransferase, EC 2.7.7.53
   ATP + APS → Sulfate + H+ + AppppA  (cytosol)
   Genes: pfi:PFC_04760

56. Bis(5'-Nucleosyl)-Tetraphosphatase (Symmetrical), EC 3.6.1.41
   AppppA + H2O ⇌ 2 ADP  (cytosol)
   Genes: rip:RIEPE_0376 or coo:CCU_09870 or bbay:A4V04_08670

57. ADP:ATP adenylyltransferase, EC 2.7.7.53
   ATP + ADP → Phosphate + H+ + AppppA  (cytosol)
   Genes: pfi:PFC_04760

58. Adp-Ribose Pyrophosphatase, EC 3.6.1.-, 3.6.1.13, 3.6.1.21
   ADPribose + H2O → AMP + 2 H+ + ribose-5-phosphate  (cytosol)
   Genes: fhw:RN87_07610 or fhw:RN87_07005

59. Phosphoribosylaminoimidazole-Succinocarboxamide Synthetase, EC 6.3.2.6
   ATP + L-Aspartate + 5'-Phosphoribosyl-4-carboxy-5-aminoimidazole → SAICAR + ADP + Phosphate + 2 H+  (cytosol)
   Genes: fhw:RN87_07830

60. Hypoxanthine Phosphoribosyltransferase, EC 2.4.2.8
   PRPP + HYXN → PPi + H+ + IMP  (cytosol)
   Genes: fhw:RN87_10200

61. Xmp:Pyrophosphate Phosphoribosyltransferase, EC 2.4.2.22, 2.4.2.8
   PRPP + XAN → PPi + H+ + XMP  (cytosol)
   Genes: fhw:RN87_10200